arsenate detoxification I in an organism or community that the file does not name
Subsystem of ecoli (jotech/gapseq), a genome-scale metabolic model of an organism or community that the file does not name. It holds 3 reactions and 17 genes.

- H2O + ATP -> Phosphate + H+ + ADP in the cytosol. ATP phosphohydrolase (protein-secreting) (EC 7.6.2.2), encoded by NP_418190.1 or NP_414796.2 or NP_415376.4 or NP_415644.1 or NP_415958.1 or NP_417907.2 or NP_418459.1.
- H2O [cytosol] + ATP [cytosol] + Phosphate [extracellular space] -> 2 Phosphate [cytosol] + H+ [cytosol] + ADP [cytosol]. phosphate-transporting ATPase (EC 3.6.3.27, 3.A.1.7.-, 7.3.2.1), encoded by NP_416293.1 or NP_417402.1 or NP_417908.1 or NP_417909.1 or NP_417910.1 or NP_418181.1 or NP_418182.1 or NP_418183.1 or NP_418184.1.
- H+ [extracellular space] + Arsenate [extracellular space] <-> H+ [cytosol] + Arsenate [cytosol]. Arsenite transporter, encoded by NP_417959.4.

Genes: NP_418190.1, NP_414796.2, NP_415376.4, NP_415644.1, NP_415958.1, NP_417907.2, NP_418459.1, NP_416293.1, NP_417402.1, NP_417908.1, NP_417909.1, NP_417910.1, NP_418181.1, NP_418182.1, NP_418183.1, NP_418184.1, NP_417959.4